Triacylglycerol Degradation TG(20:1(11Z)/18:1(11Z)/20:1(11Z)) (SMP0013661, PW014525)

Organism: Arabidopsis thaliana
Category: Metabolite Pathway / Metabolic

Description:
In higher plants, the primary seed storage reserve is triacylglycerol rather than carbohydrates. Thus, triacylglycerol degradation is an important pathway from which plants obtain energy for growth. First, triacylglycerol lipase, an enzyme localized to the oil body (storage vacuole) membrane, catalyzes the conversion of a triglyceride into a 1,2-diglyceride. Second, the predicted enzyme diglyceride lipase (coloured orange in the image) is theorized to catalyze the conversion of a 1,2-diglyceride iinto a 2-acylglycerol. Third, a 2-acylglycerol is spontaneously converted into a 1-monoglyceride. Fourth, acylhydrolase catalyzes the conversion of a 1-monoglyceride into glycerol. Fifth, glycerol kinase catalyzes the conversion of glycerol into glycerol 3-phosphate. Sixth, glycerol-3-phosphate dehydrogenase (coloured dark green in the image), localized to the mitochondrial inner membrane, catalyzes the conversion of glycerol 3-phosphate into glycerone phosphate.

Proteins:
glycerol kinase (NHO1, Q9M8L4); acylhydrolase (DSEL, O49523); glycerol 3-phosphate transporter (?, Z0Z000); glycerol-3-phosphate dehydrogenase (SDP6, Q9SS48); diglyceride lipase (?, Z0Z000); triacylglycerol lipase (SDP1, Q9LZA6)

Metabolites:
11Z-Eicosenoic acid; Adenosine diphosphate; Adenosine triphosphate; DG(20:1(11Z)/18:1(11Z)/0:0); Glycerol; Glycerol 3-phosphate; Glycerone phosphate; Hydrogen Ion; MG(0:0/18:1(11Z)/0:0); MG(18:1(11Z)/0:0/0:0); TG(20:1(11Z)/18:1(11Z)/20:1(11Z)); Water; an electron-transfer quinone; cis-Vaccenic acid; electron-transfer quinol

Reactions and transport:
1. Water + TG(20:1(11Z)/18:1(11Z)/20:1(11Z)) => DG(20:1(11Z)/18:1(11Z)/0:0) + Hydrogen Ion + 11Z-Eicosenoic acid; catalysed by triacylglycerol lipase (SDP1); EC 3.1.1.3
2. DG(20:1(11Z)/18:1(11Z)/0:0) + Water => Hydrogen Ion + MG(0:0/18:1(11Z)/0:0) + 11Z-Eicosenoic acid; catalysed by diglyceride lipase (?); EC 3.1.1.34/3.1.1.79
3. MG(0:0/18:1(11Z)/0:0) => MG(18:1(11Z)/0:0/0:0); spontaneous
4. Water + MG(18:1(11Z)/0:0/0:0) => Glycerol + Hydrogen Ion + cis-Vaccenic acid; catalysed by acylhydrolase (DSEL); EC 3.1.1.23
5. Glycerol + Adenosine triphosphate <=> Adenosine diphosphate + Hydrogen Ion + Glycerol 3-phosphate; catalysed by glycerol kinase (NHO1); EC 2.7.1.30
6. Transport: Glycerol 3-phosphate [Cytosol] => Glycerol 3-phosphate [Mitochondrial Inner Membrane]; transporter: glycerol 3-phosphate transporter (?)
7. Glycerol 3-phosphate + an electron-transfer quinone => Glycerone phosphate + electron-transfer quinol; catalysed by glycerol-3-phosphate dehydrogenase (SDP6); EC 1.1.5.3

Linked pathways:
diacylglycerol and triacylglycerol biosynthesis via TG(20:1(11Z)/18:1(11Z)/20:1(11Z))

References:
PMID 22303259, PMID 21477884, PMID 14756771, PMID 12586344, PMID 11130712, PMID 27862469, PMID 11130713